Bile acid metabolism in Lactobacillus helveticus R0052
Subsystem of AGORA2 Lactobacillus helveticus R0052, a genome-scale metabolic model of Lactobacillus helveticus R0052, version 2.01. It holds 7 reactions and 4 genes.
Reactions are grouped by the subsystem they have in other AGORA2 strains.

- 7alpha,12alpha-Dihydroxy-3-oxochol-4-enoate ⇌ Water + 12alpha-Hydroxy-3-oxochola-4,6-dienoate in the cytoplasm. 7alpha,12alpha-dihydroxy-3-oxochol-4-enoate hydro-lyase, encoded by eno.
- glycochenodeoxycholate + Water → chenodeoxycholate + Glycine + proton in the extracellular. Glycochenodeoxycholate hydrolysis by bile salt hydrolase (EC 3.5.1.24), encoded by 880633.7.941.peg or 880633.7.942.peg.
- glycocholate + Water → Cholate + Glycine + proton in the extracellular. Glycocholate hydrolysis by bile salt hydrolase (EC 3.5.1.24), encoded by 880633.7.941.peg or 880633.7.942.peg.
- Glycodeoxycholic Acid + Water → deoxycholic acid + Glycine + proton in the extracellular. Glycodeoxycholate hydrolysis by bile salt hydrolase (EC 3.5.1.24), encoded by R0052_RS08250.
- Water + taurochenodeoxycholate → chenodeoxycholate + proton + Taurine in the extracellular. Taurochenodeoxycholate hydrolysis by bile salt hydrolase (EC 3.5.1.24, EC 3.5.1.74), encoded by 880633.7.941.peg or 880633.7.942.peg.
- Water + taurocholate → Cholate + proton + Taurine in the extracellular. Taurocholate hydrolysis by bile salt hydrolase (EC 3.5.1.24), encoded by 880633.7.941.peg or 880633.7.942.peg.
- Water + Taurodeoxycholic acid → deoxycholic acid + Taurine in the extracellular. Taurodeoxycholate hydrolysis by bile salt hydrolase (EC 3.5.1.24), encoded by R0052_RS08250.

Genes: eno, 880633.7.941.peg, 880633.7.942.peg, R0052_RS08250